A KEGG organism pathway
Organism: Chrysemys picta (western painted turtle) (Eukaryotes > Animals > Reptiles > Testudines) (part 14 of 14)
The steps and any description are KEGG's general ones. This genome's genes are matched to them by orthology.

## Further reactions
  1-(1-Alkenyl)-sn-glycero-3-phosphoethanolamine <=> 1-(1-Alkenyl)-sn-glycero-3-phosphate. 1-(1-Alkenyl)-sn-glycero-3-phosphoethanolamine + H2O <=> 1-(1-Alkenyl)-sn-glycero-3-phosphate + Ethanolamine (R07388, EC 3.1.4.39). Catalysed by ectonucleotide pyrophosphatase/phosphodiesterase family member 2: ENPP2 (101951989); lysophospholipase D: GDPD3 (101940724), GDPD1 (101948051).
  4-Fluoromuconolactone <=> 2-Maleylacetate. 4-Fluoromuconolactone + H2O <=> 2-Maleylacetate + Hydrofluoric acid (R08121, EC 3.1.1.45). Catalysed by carboxymethylenebutenolidase: 101948806.
  9-cis-Retinol <=> 9-cis-Retinal. 9-cis-Retinol + NAD+ <=> 9-cis-Retinal + NADH + H+ (R08382, EC 1.1.1.315). Catalysed by 11-cis-retinol dehydrogenase / 3alpha-hydroxysteroid dehydrogenase: RDH5.
  9-cis-Retinal <=> 9-cis-Retinoic acid. 9-cis-Retinal + Oxygen + H2O <=> 9-cis-Retinoic acid + Hydrogen peroxide (R08384, EC 1.2.3.1). Catalysed by aldehyde oxidase: 101949109, AOX1.
  9-cis-Retinal <=> 9-cis-Retinoic acid. 9-cis-Retinal + NAD+ + H2O <=> 9-cis-Retinoic acid + NADH + H+ (R08385, EC 1.2.1.36). Catalysed by retinal dehydrogenase: ALDH1A1, ALDH1A2, ALDH1A3.
  9-cis-Retinol <=> 9-cis-Retinal. 9-cis-Retinol + NADP+ <=> 9-cis-Retinal + NADPH + H+ (R08383, EC 1.1.1.-). Catalysed by dehydrogenase/reductase SDR family member 4: 101953306; retinol dehydrogenase 12: 101950060.
  5alpha-Pregnane-3,20-dione <=> Allopregnanolone. 5alpha-Pregnane-3,20-dione + NADPH + H+ <=> Allopregnanolone + NADP+ (R08957, EC 1.1.1.213). Catalysed by aldo-keto reductase family 1 member C3: 101940524.
  Allopregnanolone <=> 5alpha-Pregnane-3alpha,17alpha-diol-20-one. Allopregnanolone + [Reduced NADPH---hemoprotein reductase] + Oxygen <=> 5alpha-Pregnane-3alpha,17alpha-diol-20-one + [Oxidized NADPH---hemoprotein reductase] + H2O (R13213, EC 1.14.14.19). Catalysed by steroid 17alpha-monooxygenase / 17alpha-hydroxyprogesterone deacetylase: 101933089.
  5alpha-Pregnan-20alpha-ol-3-one <=> 5alpha-Pregnane-3alpha,20alpha-diol. 5alpha-Pregnan-20alpha-ol-3-one + NADPH + H+ <=> 5alpha-Pregnane-3alpha,20alpha-diol + NADP+ (R08960, EC 1.1.1.213). Catalysed by aldo-keto reductase family 1 member C3: 101940524.
  N-Acetyl-D-galactosamine <=> N-Acetyl-alpha-D-galactosamine 1-phosphate. N-Acetyl-D-galactosamine + ATP <=> N-Acetyl-alpha-D-galactosamine 1-phosphate + ADP (R08967, EC 2.7.1.157). Catalysed by N-acetylgalactosamine kinase: GALK2 (101943695).
  Links Long-chain acyl-CoA and CoA. Long-chain acyl-CoA + H2O <=> Long-chain fatty acid + CoA (R09450, EC 3.1.2.2). Catalysed by acyl-coenzyme A thioesterase 1/2/4: 101936302, 101937349, 101944954; acyl-coenzyme A thioesterase THEM4: 101935735; acyl-coenzyme A thioesterase 7: ACOT7; acyl-coenzyme A thioesterase MBLAC2: MBLAC2 (101944885).
  Prostaglandin F2alpha <=> Prostaglandin H2. Thioredoxin + Prostaglandin H2 <=> Thioredoxin disulfide + Prostaglandin F2alpha (R09506, EC 1.11.1.20). Catalysed by prostamide/prostaglandin F2alpha synthase: PRXL2B (101934510).
  FADH2 <=> FAD. FAD + NADPH + H+ <=> FADH2 + NADP+ (R09520, EC 1.5.1.30). Catalysed by biliverdin reductase / flavin reductase: BLVRB.
  Phosphatidylinositol-3,4,5-trisphosphate <=> 1-Phosphatidyl-1D-myo-inositol 3,4-bisphosphate. Phosphatidylinositol-3,4,5-trisphosphate + H2O <=> 1-Phosphatidyl-1D-myo-inositol 3,4-bisphosphate + Orthophosphate (R09827, EC 3.1.3.36, 3.1.3.86). Catalysed by inositol polyphosphate 5-phosphatase INPP5B/F: INPP5B, OCRL; phosphatidylinositol-3,4,5-trisphosphate 5-phosphatase 1: INPP5D (101950741); phosphatidylinositol-3,4,5-trisphosphate 5-phosphatase 2: INPPL1 (101932232), 101951468; inositol polyphosphate 5-phosphatase INPP5E: INPP5E; synaptojanin: SYNJ1, SYNJ2.
  Leukotriene C4 <=> Leukotriene D4. Leukotriene C4 + H2O <=> Leukotriene D4 + L-Glutamate (R09875, EC 3.4.19.14). Catalysed by gamma-glutamyltranspeptidase / glutathione hydrolase / leukotriene-C4 hydrolase: GGT5, GGT1.
  2,3-Epoxymenaquinone <=> Menaquinol. 2,3-Epoxymenaquinone + Gla protein + H2O <=> Menaquinol + Gla protein precursor + CO2 + Oxygen (R09991, EC 4.1.1.90). Catalysed by vitamin K-dependent gamma-carboxylase: GGCX.
  2,3-Epoxymenaquinone <=> Menaquinone. 2,3-Epoxymenaquinone + Dithiothreitol <=> Menaquinone + Oxidized dithiothreitol + H2O (R09992, EC 1.17.4.4). Catalysed by vitamin-K-epoxide reductase (warfarin-sensitive): VKORC1L1, 101952869.
  Linamarin <=> Acetone cyanohydrin. Linamarin + H2O <=> Acetone cyanohydrin + beta-D-Glucose (R10040, EC 3.2.1.21). Catalysed by beta-glucosidase: 101944471; beta-glucosidase: 101946141.
  N-Acetylaspartylglutamylglutamate <=> N-Acetylaspartylglutamate. N-Acetylaspartylglutamylglutamate + H2O <=> N-Acetylaspartylglutamate + L-Glutamate (R10688, EC 3.4.17.21). Catalysed by glutamate carboxypeptidase II (folate hydrolase 1): FOLH1B (101934265).
  N-Acetylaspartylglutamate <=> N-Acetyl-L-aspartate. ATP + N-Acetyl-L-aspartate + L-Glutamate <=> ADP + Orthophosphate + N-Acetylaspartylglutamate (R10678, EC 6.3.2.41). Catalysed by beta-citrylglutamate/N-acetylaspartylglutamate synthase: RIMKLB.
  N-Acetylaspartylglutamate <=> N-Acetyl-L-aspartate. N-Acetylaspartylglutamate + H2O <=> N-Acetyl-L-aspartate + L-Glutamate (R10687, EC 3.4.17.21). Catalysed by glutamate carboxypeptidase II (folate hydrolase 1): FOLH1B.
  Very-long-chain (3R)-3-hydroxyacyl-CoA <=> Very-long-chain 3-oxoacyl-CoA. Very-long-chain (3R)-3-hydroxyacyl-CoA + NADP+ <=> Very-long-chain 3-oxoacyl-CoA + NADPH + H+ (R10826, EC 1.1.1.330). Catalysed by 17beta-estradiol 17-dehydrogenase / very-long-chain 3-oxoacyl-CoA reductase: HSD17B12.
  Very-long-chain (3R)-3-hydroxyacyl-CoA <=> Very-long-chain trans-2,3-dehydroacyl-CoA. Very-long-chain (3R)-3-hydroxyacyl-CoA <=> Very-long-chain trans-2,3-dehydroacyl-CoA + H2O (R10827, EC 4.2.1.134). Catalysed by very-long-chain (3R)-3-hydroxyacyl-CoA dehydratase: HACD4 (101944120), HACD1 (101948528), HACD2 (101950627), HACD3 (101952448).
  1-Phosphatidyl-1D-myo-inositol 3,5-bisphosphate <=> 1-Phosphatidyl-1D-myo-inositol 5-phosphate. 1-Phosphatidyl-1D-myo-inositol 3,5-bisphosphate + H2O <=> 1-Phosphatidyl-1D-myo-inositol 5-phosphate + Orthophosphate (R10928, EC 3.1.3.95). Catalysed by myotubularin: MTM1; myotubularin-related protein 1/2: MTMR2 (101930881), MTMR1 (101931312); myotubularin-related protein 3/4: MTMR3 (101939749), MTMR4 (101951257); myotubularin-related protein 6/7/8: MTMR6 (101932567), MTMR7 (101948247), MTMR8 (101949926); myotubularin-related protein 14: MTMR14 (101940028).
  1-Phosphatidyl-1D-myo-inositol 5-phosphate <=> 1-Phosphatidyl-D-myo-inositol 4,5-bisphosphate. ATP + 1-Phosphatidyl-1D-myo-inositol 5-phosphate <=> ADP + 1-Phosphatidyl-D-myo-inositol 4,5-bisphosphate (R05803, EC 2.7.1.149). Catalysed by 1-phosphatidylinositol-5-phosphate 4-kinase: PIP4K2A (101938310), PIP4K2C (101946409), PIP4K2B (101948701).
  (S)-2-Aminobutanoate <=> 2-Oxobutanoate. (S)-2-Aminobutanoate + 2-Oxoglutarate <=> 2-Oxobutanoate + L-Glutamate (R10991, EC 2.6.1.42). Catalysed by branched-chain amino acid aminotransferase: BCAT1.
  (S)-2-Aminobutanoate <=> 2-Oxobutanoate. L-Alanine + 2-Oxobutanoate <=> Pyruvate + (S)-2-Aminobutanoate (R10992, EC 2.6.1.44). Catalysed by alanine-glyoxylate transaminase / (R)-3-amino-2-methylpropionate-pyruvate transaminase: AGXT2.
  (S)-2-Aminobutanoate <=> gamma-L-Glutamyl-L-2-aminobutyrate. ATP + L-Glutamate + (S)-2-Aminobutanoate <=> ADP + Orthophosphate + gamma-L-Glutamyl-L-2-aminobutyrate (R10993, EC 6.3.2.2). Catalysed by glutamate---cysteine ligase catalytic subunit: GCLC; glutamate---cysteine ligase regulatory subunit: GCLM.
  gamma-L-Glutamyl-L-2-aminobutyrate <=> Ophthalmate. ATP + gamma-L-Glutamyl-L-2-aminobutyrate + Glycine <=> ADP + Orthophosphate + Ophthalmate (R10994, EC 6.3.2.3). Catalysed by glutathione synthase: GSS.
  1-Phosphatidyl-1D-myo-inositol 3,5-bisphosphate <=> 1-Phosphatidyl-1D-myo-inositol 3-phosphate. 1-Phosphatidyl-1D-myo-inositol 3,5-bisphosphate + H2O <=> 1-Phosphatidyl-1D-myo-inositol 3-phosphate + Orthophosphate (R12124, EC 3.1.3.-). Catalysed by phosphatidylinositol 3,5-bisphosphate 5-phosphatase: FIG4 (101936855).
  Polyprenol <=> Dolichol. Dolichol + NADP+ <=> Polyprenol + NADPH + H+ (R12299, EC 1.3.1.94). Catalysed by 3-oxo-5-alpha-steroid 4-dehydrogenase 3 / polyprenol reductase: SRD5A3.
  Dolichol <=> Dolichyl phosphate. CTP + Dolichol <=> CDP + Dolichyl phosphate (R01018, EC 2.7.1.108). Catalysed by dolichol kinase: DOLK (101947859).
  Dolichol <=> Dolichal. Dolichol + NADP+ <=> Dolichal + NADPH + H+ (R13403, EC 1.1.1.441). Catalysed by polyprenol dehydrogenase [NAD(P)H]: DHRSX (101938065).
  Dolichal <=> ditrans,polycis-Polyprenal. Dolichal + NADP+ <=> ditrans,polycis-Polyprenal + NADPH + H+ (R13444, EC 1.3.1.94). Catalysed by 3-oxo-5-alpha-steroid 4-dehydrogenase 3 / polyprenol reductase: SRD5A3.
  C22972 <=> C22966 + Hexadecanoic acid. C22972 + H2O <=> C22966 + Hexadecanoic acid (R12687, EC 3.-.-.-). Catalysed by GPI inositol-deacylase: PGAP1.
  C22966 <=> C22967. C22966 + H2O <=> C22967 + Unsaturated fatty acid (R13395, EC 3.1.1.-). Catalysed by post-GPI attachment to proteins factor 3: PGAP3.
  Daidzin <=> Daidzein. Daidzin + H2O <=> Daidzein + beta-D-Glucose (R13051, EC 3.2.1.21). Catalysed by beta-glucosidase: 101944471; beta-glucosidase: 101946141.
  Globo-H <=> Globo-A. Globo-H + UDP-N-acetyl-D-galactosamine <=> Globo-A + UDP (R13171, EC 2.4.1.40). Catalysed by histo-blood group ABO system transferase: 101943564, 101944820, 101945105, 101953665.
  Globo-H <=> Globo-B. Globo-H + UDP-D-galactose <=> Globo-B + UDP (R13172, EC 2.4.1.37). Catalysed by histo-blood group ABO system transferase: 101943564, 101944820, 101945105, 101953665.
  Type II A antigen <=> III3,IV2Fuca,IV3GalNAca-nLc4-Cer. Type II A antigen + GDP-L-fucose <=> III3,IV2Fuca,IV3GalNAca-nLc4-Cer + GDP (R13173, EC 2.4.1.65). Catalysed by galactoside 3(4)-fucosyltransferase 3: 101941134.
  5alpha-Pregnane-3,20-dione <=> 5alpha-Pregnan-17alpha-ol-3,20-dione. 5alpha-Pregnane-3,20-dione + [Reduced NADPH---hemoprotein reductase] + Oxygen <=> 5alpha-Pregnan-17alpha-ol-3,20-dione + [Oxidized NADPH---hemoprotein reductase] + H2O (R13212, EC 1.14.14.19). Catalysed by steroid 17alpha-monooxygenase / 17alpha-hydroxyprogesterone deacetylase: 101933089.
  (GlcN)1 (Man)3 (EtN)2 (P)2 (protein)1 (Ino-P)1 <=> (GalNAc)1 (GlcN)1 (Man)3 (EtN)2 (P)2 (protein)1 (Ino-P)1. UDP-N-acetyl-D-galactosamine + G13046 <=> UDP + G13350 (R13390). Catalysed by post-GPI attachment to proteins factor 4: PGAP4 (101938280).
  (GalNAc)1 (GlcN)1 (Man)3 (EtN)2 (P)2 (protein)1 (Ino-P)1 <=> (Gal)1 (GalNAc)1 (GlcN)1 (Man)3 (EtN)2 (P)2 (protein)1 (Ino-P)1. UDP-D-galactose + G13350 <=> UDP + G13351 (R13391, EC 2.4.1.62). Catalysed by ganglioside galactosyltransferase: B3GALT4.
  Polyprenol <=> ditrans,polycis-Polyprenal. Polyprenol + NAD+ <=> ditrans,polycis-Polyprenal + NADH + H+ (R13402, EC 1.1.1.441). Catalysed by polyprenol dehydrogenase [NAD(P)H]: DHRSX.
  21-Deoxycortisol <=> 11beta-Hydroxyandrost-4-ene-3,17-dione. 21-Deoxycortisol + [Reduced NADPH---hemoprotein reductase] + Oxygen <=> 11beta-Hydroxyandrost-4-ene-3,17-dione + Acetate + [Oxidized NADPH---hemoprotein reductase] + H2O (R13460, EC 1.14.14.32). Catalysed by steroid 17alpha-monooxygenase / 17alpha-hydroxyprogesterone deacetylase: 101933089.
  Acyl-[acyl-carrier protein] + Malonyl-[acyl-carrier protein] <=> 3-Oxoacyl-[acyl-carrier protein] + CO2 + Acyl-carrier protein (R02768, EC 2.3.1.179). Catalysed by 3-oxoacyl-[acyl-carrier-protein] synthase II: OXSM.

## Other genes on the map
  101937707: ubiquinol-cytochrome c reductase iron-sulfur subunit [K00411; EC 7.1.1.8]
  CYTB (18983006): cytochrome b [K00412]
  101944277: ubiquinol-cytochrome c reductase cytochrome c1 subunit [K00413]
  101933486: ubiquinol-cytochrome c reductase core subunit 1 [K00414]
  101935204: ubiquinol-cytochrome c reductase core subunit 2 [K00415]
  101932114: ubiquinol-cytochrome c reductase subunit 6 [K00416]
  101949041: ubiquinol-cytochrome c reductase subunit 7 [K00417]
  101954021: ubiquinol-cytochrome c reductase subunit 8 [K00418]
  101941950: ubiquinol-cytochrome c reductase subunit 9 [K00419]
  101940505: ubiquinol-cytochrome c reductase subunit 10 [K00420]
  SCD5 (101945456): stearoyl-CoA desaturase 5 [K00507; EC 1.14.19.1]
  SCD (101951474): stearoyl-CoA desaturase [K00507; EC 1.14.19.1]
  101952464: acyl-CoA desaturase-like [K00507; EC 1.14.19.1]
  B3GAT1 (101946238): galactosylgalactosylxylosylprotein 3-beta-glucuronosyltransferase 1 isoform X1 [K00735; EC 2.4.1.135]
  101952321: galactosylgalactosylxylosylprotein 3-beta-glucuronosyltransferase 1-like [K00735; EC 2.4.1.135]
  ST6GAL2 (101950728): beta-galactoside alpha-2,6-sialyltransferase 2 isoform X1 [K00779; EC 2.4.3.1]
  ATP4A (101946000): H+/K+-exchanging ATPase subunit alpha [K01542; EC 7.2.2.19]
  ATP4B (101951389): H+/K+-exchanging ATPase subunit beta [K01543; EC 7.2.2.19]
  ATP12A (101947527): non-gastric H+/K+-exchanging ATPase [K01544; EC 7.2.2.19]
  GLCE (101943859): heparosan-N-sulfate-glucuronate 5-epimerase [K01793; EC 5.1.3.17]
  ATP8 (18982998): ATP synthase F0 subunit 8 [K02125]
  ATP6 (18982999): ATP synthase F0 subunit 6 [K02126]
  ATP5PB (101953738): F-type H+-transporting ATPase subunit b [K02127]
  ATP5MC1 (101940568): F-type H+-transporting ATPase subunit c [K02128]
  ATP5MC2 (101941895): F-type H+-transporting ATPase subunit c [K02128]
  ATP5MC3 (101946865): F-type H+-transporting ATPase subunit c [K02128]
  ATP5ME (101945504): F-type H+-transporting ATPase subunit e [K02129]
  ATP5MF (101938445): F-type H+-transporting ATPase subunit f [K02130]
  ATP5PF (101952212): F-type H+-transporting ATPase subunit 6 [K02131]
  ATP5F1A (101935307): F-type H+-transporting ATPase subunit alpha [K02132]
  ATP5F1B (101940430): F-type H+-transporting ATPase subunit beta [K02133; EC 7.1.2.2]
  101942896: F-type H+-transporting ATPase subunit beta [K02133; EC 7.1.2.2]
  101948744: F-type H+-transporting ATPase subunit beta [K02133; EC 7.1.2.2]
  ATP5F1D (101951083): F-type H+-transporting ATPase subunit delta [K02134]
  ATP5F1E (101937568): F-type H+-transporting ATPase subunit epsilon [K02135]
  ATP5F1C (101952489): F-type H+-transporting ATPase subunit gamma [K02136]
  101939415: ATP synthase subunit O, mitochondrial-like [K02137]
  ATP5PO (101941046): F-type H+-transporting ATPase subunit O [K02137]
  ATP5PD (101932061): F-type H+-transporting ATPase subunit d [K02138]
  ATP5MG (135976014): F-type H+-transporting ATPase subunit g [K02140]
  ATP6V1H (101932259): V-type H+-transporting ATPase subunit H [K02144]
  ATP6V1A (101943757): V-type H+-transporting ATPase subunit A [K02145; EC 7.1.2.2]
  101945735: V-type H+-transporting ATPase subunit A [K02145; EC 7.1.2.2]
  ATP6V0D2 (101937930): V-type H+-transporting ATPase subunit d [K02146]
  ATP6V0D1 (101949904): V-type H+-transporting ATPase subunit d [K02146]
  ATP6V1B2 (101932017): V-type proton ATPase subunit B, brain isoform [K02147]
  ATP6V1B1 (101952044): V-type proton ATPase subunit B, kidney isoform [K02147]
  ATP6V1C1 (101950542): V-type H+-transporting ATPase subunit C [K02148]
  ATP6V1C2 (101954088): V-type H+-transporting ATPase subunit C [K02148]
  ATP6V1D (101951727): V-type H+-transporting ATPase subunit D [K02149]
  ATP6V1E1 (101935237): V-type H+-transporting ATPase subunit E [K02150]
  ATP6V1F (101939588): V-type H+-transporting ATPase subunit F [K02151]
  ATP6V1G3 (101936387): V-type H+-transporting ATPase subunit G [K02152]
  ATP6V1G1 (101952601): V-type H+-transporting ATPase subunit G [K02152]
  ATP6V0E1 (101937293): V-type H+-transporting ATPase subunit e [K02153]
  ATP6V0E2 (101950666): V-type H+-transporting ATPase subunit e [K02153]
  ATP6V0A4 (101932343): V-type proton ATPase 116 kDa subunit a 4 isoform X1 [K02154]
  TCIRG1 (101936540): V-type proton ATPase 116 kDa subunit a 3 isoform X1 [K02154]
  101944206: uncharacterized protein LOC101944206 [K02154]
  ATP6V0A1 (101951107): V-type proton ATPase 116 kDa subunit a 1 isoform X7 [K02154]
  ATP6V0C (101931654): V-type H+-transporting ATPase 16kDa proteolipid subunit [K02155]
  COX1 (18982996): cytochrome c oxidase subunit I [K02256; EC 7.1.1.9]
  101940866: cytochrome c oxidase assembly protein COX11, mitochondrial isoform X1 [K02258]
  COX2 (18982997): cytochrome c oxidase subunit II [K02261]
  COX3 (18983000): cytochrome c oxidase subunit III [K02262]
  101951552: LOW QUALITY PROTEIN: cytochrome c oxidase subunit 4 isoform 1, mitochondrial [K02263]
  101940337: cytochrome c oxidase subunit 5a [K02264]
  101938209: cytochrome c oxidase subunit 5B, mitochondrial [K02265]
  101953079: cytochrome c oxidase subunit 6B1 [K02267]
  101939637: cytochrome c oxidase subunit 6c [K02268]
  101945370: cytochrome c oxidase subunit 7b [K02271]
  101950851: cytochrome c oxidase subunit 7c [K02272]
  GNPDA1 (101932808): glucosamine-6-phosphate deaminase [K02564; EC 3.5.99.6]
  GNPDA2 (101946417): glucosamine-6-phosphate deaminase [K02564; EC 3.5.99.6]
  NDST1 (101937841): bifunctional heparan sulfate N-deacetylase/N-sulfotransferase 1 [K02576; EC 3.5.1.-, 2.8.2.8]
  NDST2 (101934645): bifunctional heparan sulfate N-deacetylase/N-sulfotransferase 2 [K02577; EC 3.5.1.-, 2.8.2.8]
  101950484: bifunctional heparan sulfate N-deacetylase/N-sulfotransferase 3 [K02578; EC 3.5.1.-, 2.8.2.8]
  NDST4 (101951048): bifunctional heparan sulfate N-deacetylase/N-sulfotransferase 4 isoform X1 [K02579; EC 3.5.1.-, 2.8.2.8]
  SLC33A1 (101934652): MFS transporter, PAT family, solute carrier family 33 (acetyl-CoA transportor), member 1 [K03372; EC 2.3.1.-]
  ATP6V0B (101945605): V-type H+-transporting ATPase 21kDa proteolipid subunit [K03661]
  101949912: V-type H+-transporting ATPase 21kDa proteolipid subunit [K03661]
  135975707: V-type H+-transporting ATPase 21kDa proteolipid subunit [K03661]
  101936037: V-type H+-transporting ATPase S1 subunit [K03662]
  ATP6AP1 (101941412): V-type H+-transporting ATPase S1 subunit [K03662]
  ST3GAL6 (101932642): type 2 lactosamine alpha-2,3-sialyltransferase isoform X1 [K03792; EC 2.4.3.6]
  NDUFS4 (101935861): NADH dehydrogenase (ubiquinone) Fe-S protein 4 [K03937]
  NDUFS5 (101952345): NADH dehydrogenase (ubiquinone) Fe-S protein 5 [K03938]
  NDUFS6 (103306996): NADH dehydrogenase (ubiquinone) Fe-S protein 6 [K03939]
  NDUFA1 (101944836): NADH dehydrogenase (ubiquinone) 1 alpha subcomplex subunit 1 [K03945]
  NDUFA2 (101939038): NADH dehydrogenase (ubiquinone) 1 alpha subcomplex subunit 2 [K03946]
  COXFA4 (101947309): NADH dehydrogenase (ubiquinone) 1 alpha subcomplex subunit 4 [K03948]
  COXFA4L2 (122172558): NADH dehydrogenase (ubiquinone) 1 alpha subcomplex subunit 4 [K03948]
  NDUFA5 (101939763): NADH dehydrogenase (ubiquinone) 1 alpha subcomplex subunit 5 [K03949]
  NDUFA6 (101951314): NADH dehydrogenase (ubiquinone) 1 alpha subcomplex subunit 6 [K03950]
  NDUFA7 (101953852): NADH dehydrogenase (ubiquinone) 1 alpha subcomplex subunit 7 [K03951]
  NDUFA8 (101947604): NADH dehydrogenase (ubiquinone) 1 alpha subcomplex subunit 8 [K03952]
  NDUFA9 (101937586): NADH dehydrogenase (ubiquinone) 1 alpha subcomplex subunit 9 [K03953]
  NDUFA10 (101935429): NADH dehydrogenase (ubiquinone) 1 alpha subcomplex subunit 10 [K03954]
  NDUFAB1 (101949812): NADH dehydrogenase (ubiquinone) 1 alpha/beta subcomplex 1, acyl-carrier protein [K03955]
  NDUFA11 (101950194): NADH dehydrogenase (ubiquinone) 1 alpha subcomplex subunit 11 [K03956]
  NDUFB1 (101945058): NADH dehydrogenase (ubiquinone) 1 beta subcomplex subunit 1 [K03957]
  NDUFB2 (122173872): NADH dehydrogenase (ubiquinone) 1 beta subcomplex subunit 2 [K03958]
  NDUFB3 (101943988): NADH dehydrogenase (ubiquinone) 1 beta subcomplex subunit 3 [K03959]
  NDUFB4 (101936449): NADH dehydrogenase (ubiquinone) 1 beta subcomplex subunit 4 [K03960]
  NDUFB5 (101937965): NADH dehydrogenase (ubiquinone) 1 beta subcomplex subunit 5 [K03961]
  NDUFB6 (101953718): NADH dehydrogenase (ubiquinone) 1 beta subcomplex subunit 6 [K03962]
  NDUFB7 (101936732): NADH dehydrogenase (ubiquinone) 1 beta subcomplex subunit 7 [K03963]
  NDUFB8 (101950456): NADH dehydrogenase (ubiquinone) 1 beta subcomplex subunit 8 [K03964]
  NDUFB9 (101940171): NADH dehydrogenase (ubiquinone) 1 beta subcomplex subunit 9 [K03965]
  NDUFB10 (101938443): NADH dehydrogenase (ubiquinone) 1 beta subcomplex subunit 10 [K03966]
  NDUFC1 (101933275): NADH dehydrogenase (ubiquinone) 1 subunit C1 [K03967]
  NDUFC2 (101939806): NADH dehydrogenase (ubiquinone) 1 subunit C2 [K03968]
  GPAA1 (101944540): GPI-anchor transamidase subunit GAA1 [K05289]
  PIGK (101943782): GPI-anchor transamidase subunit K [K05290]
  PIGS (101933161): GPI-anchor transamidase subunit S [K05291]
  PIGT (101931969): GPI-anchor transamidase subunit T [K05292]
  PIGU (101948876): GPI-anchor transamidase subunit U [K05293]
  101947485: cytochrome c [K08738]
  B4GALNT3 (101946283): LOW QUALITY PROTEIN: beta-1,4-N-acetylgalactosaminyltransferase 3 [K09656; EC 2.4.1.244]
  B4GALNT4 (101950465): N-acetyl-beta-glucosaminyl-glycoprotein 4-beta-N-acetylgalactosaminyltransferase 1 isoform X1 [K09657; EC 2.4.1.244]
  CHST8 (101953399): carbohydrate sulfotransferase 8 isoform X1 [K09672; EC 2.8.2.-]
  CHST9 (101950333): carbohydrate sulfotransferase 9 [K09673; EC 2.8.2.-]
  112061508: carbohydrate sulfotransferase 9-like [K09673; EC 2.8.2.-]
  CHST10 (101933554): carbohydrate sulfotransferase 10 [K09674; EC 2.8.2.-]
  B3GAT2 (101949948): galactosylgalactosylxylosylprotein 3-beta-glucuronosyltransferase 2 [K10157; EC 2.4.1.135]
  FADS1 (101936861): acyl-CoA (8-3)-desaturase [K10224; EC 1.14.19.44]
  101937159: acyl-CoA (8-3)-desaturase-like isoform X2 [K10224; EC 1.14.19.44]
  NDUFA12 (101945972): NADH dehydrogenase (ubiquinone) 1 alpha subcomplex subunit 12 [K11352]
  NDUFA13 (101938852): NADH dehydrogenase (ubiquinone) 1 alpha subcomplex subunit 13 [K11353]
  PDHX (101935014): dihydrolipoamide dehydrogenase-binding protein of pyruvate dehydrogenase complex [K13997]
  PFKFB1 (101948905): 6-phosphofructo-2-kinase / fructose-2,6-biphosphatase 1 [K19028; EC 2.7.1.105, 3.1.3.46]
  PFKFB2 (101937870): 6-phosphofructo-2-kinase / fructose-2,6-biphosphatase 2 [K19029; EC 2.7.1.105, 3.1.3.46]
  PFKFB4 (101952108): 6-phosphofructo-2-kinase / fructose-2,6-biphosphatase 4 [K19030; EC 2.7.1.105, 3.1.3.46]

The pathway described above: Metabolic pathways - Chrysemys picta (western painted turtle)
KEGG pathway cpic01100

## Modules complete in this genome
  Steroid hormone biosynthesis, cholesterol => pregnenolone => progesterone (M00107)
  C21-Steroid hormone biosynthesis, progesterone => cortisol/cortisone (M00109)
  C19/C18-Steroid hormone biosynthesis, pregnenolone => androstenedione => estrone (M00110)
  Serine biosynthesis, glycerate-3P => serine (M00020)
  GABA (gamma-Aminobutyrate) shunt (M00027)
  Thyroid hormone biosynthesis, tyrosine => triiodothyronine/thyroxine (M00043)
  C10-C20 isoprenoid biosynthesis, non-plant eukaryotes (M00367)
  Urea cycle (M00029)
  Methionine degradation (M00035)
  Ubiquinone biosynthesis, eukaryotes, 4-hydroxybenzoate + polyprenyl-PP => ubiquinone (M00128)
  Ascorbate biosynthesis, animals, glucose-1P => ascorbate (M00129)
  Pyrimidine degradation, uracil => beta-alanine, thymine => 3-aminoisobutanoate (M00046)
  De novo purine biosynthesis, PRPP + glutamine => IMP (M00048)
  Adenine ribonucleotide biosynthesis, IMP => ADP,ATP (M00049)
  Guanine ribonucleotide biosynthesis, IMP => GDP,GTP (M00050)
  Pyrimidine ribonucleotide biosynthesis, UMP => UDP/UTP,CDP/CTP (M00052)
  Inositol phosphate metabolism, PI=> PIP2 => Ins(1,4,5)P3 => Ins(1,3,4,5)P4 (M00130)
  Inositol phosphate metabolism, Ins(1,3,4,5)P4 => Ins(1,3,4)P3 => myo-inositol (M00131)
  Inositol phosphate metabolism, Ins(1,3,4)P3 => phytate (M00132)
  Polyamine biosynthesis, arginine => ornithine => putrescine (M00134)
  Lysine degradation, lysine => saccharopine => acetoacetyl-CoA (M00032)
  Deoxyribonucleotide biosynthesis, ADP/GDP/CDP/UDP => dATP/dGTP/dCTP/dUTP (M00053)
  Methionine salvage pathway (M00034)
  Leucine degradation, leucine => acetoacetate + acetyl-CoA (M00036)
  beta-Oxidation, acyl-CoA synthesis (M00086)
  GABA biosynthesis, eukaryotes, putrescine => GABA (M00135)
  GPI-anchor biosynthesis, core oligosaccharide (M00065)
  Lactosylceramide biosynthesis (M00066)
  C1-unit interconversion, eukaryotes (M00141)
  NADH:ubiquinone oxidoreductase, mitochondria (M00142)
  N-glycan precursor biosynthesis (M00055)
  O-glycan biosynthesis, mucin type core (M00056)
  Glycosaminoglycan biosynthesis, linkage tetrasaccharide (M00057)
  Glycosaminoglycan biosynthesis, chondroitin sulfate backbone (M00058)
  Glycosaminoglycan biosynthesis, heparan sulfate backbone (M00059)
  Cysteine biosynthesis, homocysteine + serine => cysteine (M00338)
  Melatonin biosynthesis, animals, tryptophan => serotonin => melatonin (M00037)
  Tryptophan metabolism, tryptophan => kynurenine => 2-aminomuconate (M00038)
  Catecholamine biosynthesis, tyrosine => dopamine => noradrenaline => adrenaline (M00042)
  Tyrosine degradation, tyrosine => homogentisate (M00044)
  Histidine degradation, histidine => N-formiminoglutamate => glutamate (M00045)
  Creatine pathway (M00047)
  NADH dehydrogenase (ubiquinone) Fe-S protein/flavoprotein complex, mitochondria (M00143)
  Citrate cycle, first carbon oxidation, oxaloacetate => 2-oxoglutarate (M00010)
  Glycolysis, core module involving three-carbon compounds (M00002)
  Gluconeogenesis, oxaloacetate => fructose-6P (M00003)
  Pentose phosphate pathway (Pentose phosphate cycle) (M00004)
  PRPP biosynthesis, ribose-5P => PRPP (M00005)
  Pentose phosphate pathway, oxidative phase, glucose-6P => ribulose-5P (M00006)
  Glycolysis (Embden-Meyerhof pathway), glucose => pyruvate (M00001)
  Glutathione biosynthesis, glutamate => glutathione (M00118)
  Fatty acid elongation in endoplasmic reticulum (M00415)
  Pentose phosphate pathway, non-oxidative phase, fructose-6P => ribose-5P (M00007)
  Cholecalciferol biosynthesis (M00103)
  Glucuronate pathway (uronate pathway) (M00014)
  Proline biosynthesis, glutamate => proline (M00015)
  Coenzyme A biosynthesis, pantothenate => CoA (M00120)
  C5 isoprenoid biosynthesis, mevalonate pathway (M00095)
  Acylglycerol degradation (M00098)
  Sphingosine biosynthesis (M00099)
  Sphingosine degradation (M00100)
  Propanoyl-CoA metabolism, propanoyl-CoA => succinyl-CoA (M00741)
  Purine degradation, xanthine => urea (M00546)
  Cytochrome bc1 complex respiratory unit (M00151)
  Cytochrome bc1 complex (M00152)
  UDP-Glc biosynthesis, Glc => UDP-Glc (M00549)
  Betaine biosynthesis, choline => betaine (M00555)
  Glycine cleavage system (M00621)
  Galactose degradation, Leloir pathway, galactose => alpha-D-glucose-1P (M00632)
  UDP-Gal biosynthesis, Gal => UDP-Gal (M00554)
  Sulfoglycolipids biosynthesis, ceramide/1-alkyl-2-acylglycerol => sulfatide/seminolipid (M00067)
  Glycosphingolipid biosynthesis, globo-series, LacCer => Gb4Cer (M00068)
  Glycosphingolipid biosynthesis, ganglio series, LacCer => GT3 (M00069)
  Glycosphingolipid biosynthesis, lacto-series, LacCer => Lc4Cer (M00070)
  Glycosphingolipid biosynthesis, neolacto-series, LacCer => nLc4Cer (M00071)
  N-glycan precursor trimming (M00073)
  N-glycan biosynthesis, complex type (M00075)
  Dermatan sulfate degradation (M00076)
  Chondroitin sulfate degradation (M00077)
  F-type ATPase, eukaryotes (M00158)
  V-type ATPase, eukaryotes (M00160)
  Heparan sulfate degradation (M00078)
  Keratan sulfate degradation (M00079)
  Fatty acid biosynthesis, initiation (M00082)
  Fatty acid biosynthesis, elongation (M00083)
  Pyruvate oxidation, pyruvate => acetyl-CoA (M00307)
  Fatty acid elongation in mitochondria (M00085)
  beta-Oxidation (M00087)
  Triacylglycerol biosynthesis (M00089)
  Phosphatidylcholine (PC) biosynthesis, choline => PC (M00090)
  Phosphatidylcholine (PC) biosynthesis, PE => PC (M00091)
  Phosphatidylethanolamine (PE) biosynthesis, ethanolamine => PE (M00092)
  Ceramide biosynthesis (M00094)
  beta-Oxidation, peroxisome, VLCFA (M00861)
  Heme biosynthesis, animals and fungi, glycine => heme (M00868)
  Tetrahydrobiopterin biosynthesis, GTP => BH4 (M00842)
  Arginine biosynthesis, ornithine => arginine (M00844)
  Glycogen degradation, glycogen => glucose-6P (M00855)
  Glycogen biosynthesis, glucose-1P => glycogen/starch (M00854)
  Molybdenum cofactor biosynthesis, GTP => molybdenum cofactor (M00880)
  UDP-GlcNAc biosynthesis, eukaryotes, Fru-6P => UDP-GlcNAc (M00892)
  O-glycan biosynthesis, mannose type (core M3) (M00872)
  beta-Oxidation, peroxisome, tri/dihydroxycholestanoyl-CoA => choloyl/chenodeoxycholoyl-CoA (M00862)
  Pyrimidine deoxyribonucleotide biosynthesis, UDP => dTTP (M00938)
  Proline degradation, proline => glutamate (M00970)
  Proline metabolism (M00972)
  Guanine ribonucleotide degradation, GMP => Urate (M00959)
  CMP-Neu5Ac/Neu5Gc biosynthesis, animals, UDP-GlcNAc => CMP-Neu5Ac => CMP-Neu5Gc (M00955)
  Betaine metabolism, animals, betaine => glycine (M00974)
  Adenine ribonucleotide degradation, AMP => Urate (M00958)
  NAD biosynthesis, tryptophan => quinolinate => NAD (M00912)
  GDP-L-Fuc biosynthesis, GDP-Man => GDP-L-Fuc (M01016)
  C19-Steroid hormone biosynthesis (androgen backdoor pathway), pregnenolone => androsterone => dihydrotestosterone (M00977)
  GPI-anchor remodeling (M00983)
  UDP-GlcNAc biosynthesis, GlcNAc => UDP-GlcNAc (M01003)
  GDP-Man biosynthesis, Man => GDP-Man (M01015)
  GDP-Man biosynthesis, Fru-6P => GDP-Man (M01000)
  C19-Steroid hormone biosynthesis, pregnenolone => testosterone => dihydrotestosterone (M00976)

## Related pathways
  Glycolysis / Gluconeogenesis; Citrate cycle (TCA cycle); Pentose phosphate pathway; Pentose and glucuronate interconversions; Fructose and mannose metabolism; Galactose metabolism; Ascorbate and aldarate metabolism; Fatty acid biosynthesis; Fatty acid elongation; Fatty acid degradation; Steroid biosynthesis; Primary bile acid biosynthesis; Ubiquinone and other terpenoid-quinone biosynthesis; Steroid hormone biosynthesis; Oxidative phosphorylation; Arginine biosynthesis; Purine metabolism; Caffeine metabolism; Pyrimidine metabolism; Alanine, aspartate and glutamate metabolism; Glycine, serine and threonine metabolism; Cysteine and methionine metabolism; Valine, leucine and isoleucine degradation; Valine, leucine and isoleucine biosynthesis; Lysine degradation; Arginine and proline metabolism; Histidine metabolism; Tyrosine metabolism; Phenylalanine metabolism; Tryptophan metabolism; Phenylalanine, tyrosine and tryptophan biosynthesis; beta-Alanine metabolism; Taurine and hypotaurine metabolism; Phosphonate and phosphinate metabolism; Selenocompound metabolism; D-Amino acid metabolism; Glutathione metabolism; Starch and sucrose metabolism; N-Glycan biosynthesis; Other glycan degradation; Mucin type O-glycan biosynthesis; Various types of N-glycan biosynthesis; Other types of O-glycan biosynthesis; Mannose type O-glycan biosynthesis; Amino sugar and nucleotide sugar metabolism; Neomycin, kanamycin and gentamicin biosynthesis; Glycosaminoglycan degradation; Glycosaminoglycan biosynthesis - chondroitin sulfate / dermatan sulfate; Glycosaminoglycan biosynthesis - keratan sulfate; Glycosaminoglycan biosynthesis - heparan sulfate / heparin; Glycerolipid metabolism; Inositol phosphate metabolism; Glycosylphosphatidylinositol (GPI)-anchor biosynthesis; Glycerophospholipid metabolism; Ether lipid metabolism; Arachidonic acid metabolism; Linoleic acid metabolism; alpha-Linolenic acid metabolism; Sphingolipid metabolism; Glycosphingolipid biosynthesis - lacto and neolacto series; Glycosphingolipid biosynthesis - globo and isoglobo series; Glycosphingolipid biosynthesis - ganglio series; Pyruvate metabolism; Glyoxylate and dicarboxylate metabolism; Propanoate metabolism; Butanoate metabolism; One carbon pool by folate; Thiamine metabolism; Riboflavin metabolism; Vitamin B6 metabolism; Nicotinate and nicotinamide metabolism; Pantothenate and CoA biosynthesis; Biotin metabolism; Lipoic acid metabolism; Folate biosynthesis; Retinol metabolism; Porphyrin metabolism; Terpenoid backbone biosynthesis; Nitrogen metabolism; Sulfur metabolism; Metabolism of xenobiotics by cytochrome P450; Drug metabolism - cytochrome P450; Drug metabolism - other enzymes; Biosynthesis of unsaturated fatty acids
